A KEGG organism pathway
Organism: Salinisphaera sp. LB1 (Prokaryotes > Bacteria > other Gammaproteobacteria > Salinisphaera)
Genes are placed on KEGG's reference pathway by orthology. The organism may not use every step.

[Reaction sequence 1 (genes listed for only part of it)]
1. Nitrate => Nitrite. Nitrite + Acceptor + H2O <=> Nitrate + Reduced acceptor (R00798, EC 1.7.99.-). Catalysed by nitrate reductase / nitrite oxidoreductase, alpha subunit: SALB1_0021, SALB1_1556; nitrate reductase / nitrite oxidoreductase, beta subunit: SALB1_0020, SALB1_1555; nitrate reductase gamma subunit: SALB1_0018, SALB1_1553.
2. Nitrite => Nitric oxide. Nitric oxide + H2O + Ferricytochrome c <=> Nitrite + Ferrocytochrome c + H+ (R00783, EC 1.7.2.1). Catalysed by nitrite reductase (NO-forming): SALB1_3744. Alternatively: Nitric oxide + H2O + Oxidized azurin <=> Nitrite + Reduced azurin + H+ (R00785, EC 1.7.2.1). Catalysed by nitrite reductase (NO-forming): SALB1_3744.
3. Nitric oxide => Nitrous oxide. 2 Nitric oxide + 2 Ferrocytochrome c + 2 H+ <=> Nitrous oxide + 2 Ferricytochrome c + H2O (R00294, EC 1.7.2.5). Catalysed by nitric oxide reductase subunit B: SALB1_0025, SALB1_2943.
4. Nitrous oxide => Nitrogen. Reaction R02804. No gene is listed for this step.

[Further reactions]
* Nitrate => Nitrite. Nitrate + Hydroquinone <=> Nitrite + Quinone + H2O (R09497, EC 1.7.5.1). Catalysed by nitrate reductase / nitrite oxidoreductase, alpha subunit: SALB1_0021, SALB1_1556; nitrate reductase / nitrite oxidoreductase, beta subunit: SALB1_0020, SALB1_1555; nitrate reductase gamma subunit: SALB1_0018, SALB1_1553.

Name of this pathway: Nitrogen cycle - Salinisphaera sp. LB1
KEGG pathway saln01310
Class: Pathway map
